626523.3 (emmamglass/ProbioticsAndWomensHealth): Phenylalanine, tyrosine and tryptophan biosynthesis
Organism: Shuttleworthella satelles DSM 14600
18 reactions and 17 genes.
The model file names no subsystems; reactions are grouped by the subsystem or pathway that their identifiers have in BiGG, VMH, KEGG or MetaCyc, so a group may be only a fragment of its pathway.
The model names genes by KEGG entries, such as rix:RO1_09900. These are probably homologs, not this organism's own genes.

1. L-Arogenate hydro-lyase (decarboxylating), EC 4.2.1.51, 4.2.1.91
   Pretyrosine + H+ -> L-Phenylalanine + H2O + CO2  (cytosol)
   Genes: rix:RO1_09900 or mdx:BTO20_16995 or fva:FV113G1_16900

2. ATP:shikimate 3-phosphotransferase, EC 2.7.1.71
   Shikimate + ATP <-> ADP + H+ + 3-phosphoshikimate  (cytosol)
   Genes: rix:RO1_36810 or tbi:Tbis_2209 or bhan:CGC63_04895 or bfi:CIY_19400

3. 3-Phosphoshikimate 1-Carboxyvinyltransferase, EC 2.5.1.19
   Phosphoenolpyruvate + 3-phosphoshikimate -> 5-O--1-Carboxyvinyl-3-phosphoshikimate + Phosphate  (cytosol)
   Genes: pxv:FXF36_12760

4. Chorismate Synthase, EC 4.2.3.5
   5-O--1-Carboxyvinyl-3-phosphoshikimate -> Phosphate + Chorismate  (cytosol)
   Genes: rob:CK5_24670

5. Chorismate Mutase, EC 5.4.99.5
   Chorismate -> Prephenate  (cytosol)
   Genes: rix:RO1_09900 or rho:RHOM_02635

6. Prephenate Dehydratase, EC 4.2.1.51, 4.2.1.91
   Prephenate + H+ -> Phenylpyruvate + H2O + CO2  (cytosol)
   Genes: rix:RO1_09900 or mdx:BTO20_16995 or fva:FV113G1_16900

7. Prephenate Dehydrogenase, EC 1.3.1.12
   NAD + Prephenate -> NADH + CO2 + p-hydroxyphenylpyruvate  (cytosol)
   Genes: rix:RO1_15120

8. L-arogenate:2-oxoglutarate aminotransferase, EC 2.6.1.57, 2.6.1.78
   Oxaloacetate + Pretyrosine <-> L-Aspartate + Prephenate  (cytosol)
   Genes: mdv:C5Q96_00430

9. ANPRT, EC 2.4.2.18
   Anthranilate + PRPP -> N-5-phosphoribosyl-anthranilate + PPi + H+  (cytosol)
   Genes: daa:AKL17_1428

10. shikimate:NAD+ 3-oxidoreductase, EC 1.1.1.-, 1.1.1.282
   NAD + Shikimate <-> 3-Dehydroshikimate + NADH + H+  (cytosol)
   Genes: cct:CC1_23550

11. Shikimate 5-Dehydrogenase, EC 1.1.1.25, 1.1.1.282
   NADP + Shikimate <-> NADPH + H+ + 3-Dehydroshikimate  (cytosol)
   Genes: cct:CC1_23550

12. 3-DEHYDROQUINATE-DEHYDRATASE-RXN, EC 4.2.1.10
   5-Dehydroquinate <-> H2O + 3-Dehydroshikimate  (cytosol)
   Genes: bcir:C2I06_13090

13. L-quinate:NADP+ 3-oxidoreductase, EC 1.1.1.282
   Quinate + NADP <-> 5-Dehydroquinate + NADPH + H+  (cytosol)
   Genes: cct:CC1_23550

14. L-Quinate:Nad+ 3-Oxidoreductase, EC 1.1.1.24, 1.1.1.282
   Quinate + NAD <-> 5-Dehydroquinate + NADH + H+  (cytosol)
   Genes: cct:CC1_23550

15. (1S,2R)-1-C-(Indol-3-Yl)Glycerol 3-Phosphate D-Glyceraldehyde-3-Phosphate-Lyase, EC 4.1.2.8, 4.2.1.20
   Indoleglycerol phosphate <-> Glyceraldehyde3-phosphate + indol  (cytosol)
   Genes: ral:Rumal_3958

16. L-Serine hydro-lyase (adding indoleglycerol-phosphate), EC 4.2.1.122, 4.2.1.20
   L-Serine + indol -> H2O + L-Tryptophan  (cytosol)
   Genes: ral:Rumal_3958

17. Dahpsyn-Rxn.N, EC 2.5.1.54, 4.1.2.15
   H2O + Phosphoenolpyruvate + D-Erythrose4-phosphate -> Phosphate + DAHP  (cytosol)
   Genes: rho:RHOM_14285

18. 3-Dehydroquinate-Synthase-Rxn.D, EC 4.2.3.4
   DAHP -> Phosphate + 5-Dehydroquinate  (cytosol)
   Genes: bfi:CIY_19400